One subsystem of blankName (bsc-life/mteapy), a genome-scale metabolic model of Homo sapiens: 4179 reactions and 583 genes (part 10 of 19).

reaction | equation | compartment | EC | gene rule | PMID
MAR05430 | H+ [cytosol] + Na+ [extracellular] → H+ [extracellular] + Na+ [cytosol] | several | - | SLC9A3 or SLC9A1 or SLC9A2 or SLC9A5 or SLC9A4 or SLC9A9 | -
MAR05433 | K+ [cytosol] → K+ [extracellular] | several | - | (ABCC8 and KCNJ8) or (ABCC9 and KCNJ8) or (ABCC8 and KCNJ11) or (ABCC9 and KCNJ11) | -
MAR05435 | 2 Na+ [extracellular] + taurolithocholate [extracellular] → 2 Na+ [cytosol] + taurolithocholate [cytosol] | several | - | SLC10A1 or SLC10A2 | 11076396, 11819755, 17404808, 6384004
Transprot of Taurolithocholate, Peroxisomal | taurolithocholate [cytosol] ⇌ taurolithocholate [peroxisome] | several | - | - | -
MAR05436 | glycolithocholate [extracellular] + 2 Na+ [extracellular] → glycolithocholate [cytosol] + 2 Na+ [cytosol] | several | - | SLC10A1 or SLC10A2 | 11076396, 11819755, 17404808, 6384004
MAR05437 | 2 Na+ [extracellular] + tauroursodeoxycholate [extracellular] → 2 Na+ [cytosol] + tauroursodeoxycholate [cytosol] | several | - | SLC10A1 or SLC10A2 | 11076396, 11819755, 17404808, 6384004
MAR05438 | glycoursodeoxycholate [extracellular] + 2 Na+ [extracellular] → glycoursodeoxycholate [cytosol] + 2 Na+ [cytosol] | several | - | SLC10A1 or SLC10A2 | 11076396, 11819755, 17404808, 6384004
MAR05440 | bilirubin [extracellular] → bilirubin [cytosol] | several | - | - | 12883891, 12856180, 11023036, 1554704, 18021224, 4553030, 793184, 8725559, 8781017, 12739169
MAR05993 | citrate [extracellular] + H+ [extracellular] → citrate [cytosol] + H+ [cytosol] | several | - | - | -
MAR05994 | citrate [extracellular] + Na+ [extracellular] → citrate [cytosol] + Na+ [cytosol] | several | - | SLC13A2 or SLC13A5 | -
MAR05995 | citrate [extracellular] + 2 Na+ [extracellular] → citrate [cytosol] + 2 Na+ [cytosol] | several | - | SLC13A2 | -
MAR05996 | citrate [extracellular] + 3 Na+ [extracellular] → citrate [cytosol] + 3 Na+ [cytosol] | several | - | SLC7A6 or SLC13A3 | 12739168, 12915942
MAR05997 | citrate [extracellular] + 4 Na+ [extracellular] → citrate [cytosol] + 4 Na+ [cytosol] | several | - | SLC13A5 | 12915942
MAR06057 | Na+ [extracellular] + Pi [extracellular] → Na+ [cytosol] + Pi [cytosol] | several | - | SLC17A1 | 12811560
MAR06247 | prostaglandin F2alpha [extracellular] → prostaglandin F2alpha [cytosol] | several | - | SLC22A2 or SLC22A3 or SLCO2A1 or SLC22A1 | 12883891, 12856180, 11023036, 1554704, 18021224, 4553030, 793184, 8725559, 8781017, 12739169
MAR06266 | prostaglandin D2 [extracellular] → prostaglandin D2 [cytosol] | several | - | SLCO2A1 | 12883891, 12856180, 11023036, 1554704, 18021224, 4553030, 793184, 8725559, 8781017, 12739169
MAR06406 | ATP [cytosol] + H2O [cytosol] + lipoic acid [extracellular] + 2 Na+ [extracellular] → ADP [cytosol] + H+ [cytosol] + lipoic acid [cytosol] + 2 Na+ [cytosol] + Pi [cytosol] | several | - | SLC5A6 | 16415531
MAR06424 | alpha-tocotrienol [cytosol] ⇌ alpha-tocotrienol [extracellular] | several | - | - | -
MAR06439 | gamma-tocotrienol [extracellular] → gamma-tocotrienol [cytosol] | several | - | - | -
MAR06440 | gamma-tocotrienol [cytosol] ⇌ gamma-tocotrienol [endoplasmic reticulum] | several | - | - | -
MAR06462 | gamma-tocopherol [cytosol] ⇌ gamma-tocopherol [extracellular] | several | - | - | -
MAR06474 | alpha-tocopherol [cytosol] ⇌ alpha-tocopherol [extracellular] | several | - | NPC1L1 and SCARB1 | -
MAR06512 | FAD [cytosol] ⇌ FAD [extracellular] | several | - | MTREX or PHPT1 or MTMR1 or PLPP1 or TRNT1 or MTMR2 or SGPP1 or MTMR6 or PLPP2 or PLPP3 or SGPP2 | 14977409, 17466261
MAR06516 | hydrogen-cyanide [cytosol] ⇌ hydrogen-cyanide [extracellular] | several | - | - | -
MAR06628 | retinol [extracellular] → retinol [cytosol] | several | - | (RBP1 and STRA6 and RBP4) or (RBP2 and STRA6 and RBP4) | -
MAR06629 | retinol [cytosol] ⇌ retinol [endoplasmic reticulum] | several | - | - | -
MAR07109 | benzo[a]pyrene [extracellular] → benzo[a]pyrene [cytosol] | several | - | - | -
MAR07111 | naphthalene [extracellular] → naphthalene [cytosol] | several | - | - | -
MAR07113 | aflatoxin B1 [extracellular] → aflatoxin B1 [cytosol] | several | - | - | -
MAR07115 | trichloroethene [extracellular] → trichloroethene [cytosol] | several | - | - | -
MAR07117 | bromobenzene [extracellular] → bromobenzene [cytosol] | several | - | - | -
MAR07119 | 7,12-dimethylbenz[a]anthracene [extracellular] → 7,12-dimethylbenz[a]anthracene [cytosol] | several | - | - | -
MAR07121 | 4-(n-nitrosomethylamino)-1-(3-pyridyl)-1-butanone [extracellular] → 4-(n-nitrosomethylamino)-1-(3-pyridyl)-1-butanone [cytosol] | several | - | - | -
MAR07123 | 1-nitronaphthalene [extracellular] → 1-nitronaphthalene [cytosol] | several | - | - | -
MAR07125 | 1,1-dichloroethylene [extracellular] → 1,1-dichloroethylene [cytosol] | several | - | - | -
MAR07127 | 1,2-dibromoethane [extracellular] → 1,2-dibromoethane [cytosol] | several | - | - | -
MAR07223 | heparan sulfate proteoglycan [Golgi apparatus] → heparan sulfate proteoglycan [extracellular] | several | - | - | -
MAR07224 | heparan sulfate proteoglycan [extracellular] → heparan sulfate proteoglycan [lysosome] | several | - | - | -
MAR07253 | xylitol [cytosol] ⇌ xylitol [extracellular] | several | - | - | -
MAR07372 | keratan sulfate I [Golgi apparatus] → keratan sulfate I [extracellular] | several | - | - | -
MAR07374 | keratan sulfate I [extracellular] → keratan sulfate I [lysosome] | several | - | - | -
MAR07453 | keratan sulfate II (core 2-linked) [Golgi apparatus] → keratan sulfate II (core 2-linked) [extracellular] | several | - | - | -
MAR07454 | keratan sulfate II (core 2-linked) [extracellular] → keratan sulfate II (core 2-linked) [lysosome] | several | - | - | -
MAR07482 | keratan sulfate II (core 4-linked) [Golgi apparatus] → keratan sulfate II (core 4-linked) [extracellular] | several | - | - | -
MAR07483 | keratan sulfate II (core 4-linked) [extracellular] → keratan sulfate II (core 4-linked) [lysosome] | several | - | - | -
MAR07499 | chondroitin sulfate A (GalNAc4S-GlcA) proteoglycan [Golgi apparatus] → chondroitin sulfate A (GalNAc4S-GlcA) proteoglycan [extracellular] | several | - | SLC29A2 | -
MAR07500 | chondroitin sulfate A (GalNAc4S-GlcA) proteoglycan [extracellular] → chondroitin sulfate A (GalNAc4S-GlcA) proteoglycan [lysosome] | several | - | - | -
MAR07511 | chondroitin sulfate B - dermatan sulfate (IdoA2S-GalNAc4S) proteoglycan [Golgi apparatus] → chondroitin sulfate B - dermatan sulfate (IdoA2S-GalNAc4S) proteoglycan [extracellular] | several | - | - | -
MAR07512 | chondroitin sulfate B - dermatan sulfate (IdoA2S-GalNAc4S) proteoglycan [extracellular] → chondroitin sulfate B - dermatan sulfate (IdoA2S-GalNAc4S) proteoglycan [lysosome] | several | - | - | -
MAR07523 | chondroitin sulfate C (GalNAc6S-GlcA) proteoglycan [Golgi apparatus] → chondroitin sulfate C (GalNAc6S-GlcA) proteoglycan [extracellular] | several | - | - | -
MAR07524 | chondroitin sulfate C (GalNAc6S-GlcA) proteoglycan [extracellular] → chondroitin sulfate C (GalNAc6S-GlcA) proteoglycan [lysosome] | several | - | - | -
MAR07539 | chondroitin sulfate D (GlcNAc6S-GlcA2S) proteoglycan [Golgi apparatus] → chondroitin sulfate D (GlcNAc6S-GlcA2S) proteoglycan [extracellular] | several | - | - | -
MAR07540 | chondroitin sulfate D (GlcNAc6S-GlcA2S) proteoglycan [extracellular] → chondroitin sulfate D (GlcNAc6S-GlcA2S) proteoglycan [lysosome] | several | - | - | -
MAR07555 | chondroitin sulfate E (GalNAc4,6diS-GlcA) proteoglycan [Golgi apparatus] → chondroitin sulfate E (GalNAc4,6diS-GlcA) proteoglycan [extracellular] | several | - | - | -
MAR07556 | chondroitin sulfate E (GalNAc4,6diS-GlcA) proteoglycan [extracellular] → chondroitin sulfate E (GalNAc4,6diS-GlcA) proteoglycan [lysosome] | several | - | - | -
MAR07579 | PA6 [Golgi apparatus] → PA6 [extracellular] | several | - | - | -
MAR07581 | PA6 [extracellular] → PA6 [lysosome] | several | - | - | -
MAR07583 | n2m2nmasn [Golgi apparatus] ⇌ n2m2nmasn [extracellular] | several | - | - | -
MAR07584 | n2m2nmasn [extracellular] → n2m2nmasn [lysosome] | several | - | - | -
MAR07608 | 2-acetyl-1-alkyl-sn-glycero-3-phosphocholine [cytosol] ⇌ 2-acetyl-1-alkyl-sn-glycero-3-phosphocholine [extracellular] | several | - | - | -
MAR07609 | 1-organyl-2-lyso-sn-glycero-3-phosphocholine [cytosol] ⇌ 1-organyl-2-lyso-sn-glycero-3-phosphocholine [extracellular] | several | - | - | -
MAR07634 | 3 5-hydroxy-L-tryptophan [cytosol] + 2 ATP [cytosol] + 2 H2O [cytosol] → 3 5-hydroxy-L-tryptophan [extracellular] + 2 ADP [cytosol] + 2 H+ [cytosol] + 2 Pi [cytosol] | several | - | SLC18A1 or SLC18A2 | -
MAR07635 | 3 adrenaline [cytosol] + 2 ATP [cytosol] + 2 H2O [cytosol] → 2 ADP [cytosol] + 3 adrenaline [extracellular] + 2 H+ [cytosol] + 2 Pi [cytosol] | several | - | SLC18A1 or SLC18A2 | -
MAR09192 | adrenaline [cytosol] ⇌ adrenaline [extracellular] | several | - | SLC22A2 or SLC29A4 or SLC22A1 | -
MAR07660 | apoC-lys [cytosol] ⇌ apoC-lys [extracellular] | several | - | - | -
MAR07679 | 1-methylnicotinamide [cytosol] + ATP [cytosol] + H2O [cytosol] → 1-methylnicotinamide [extracellular] + ADP [cytosol] + H+ [cytosol] + Pi [cytosol] | several | - | - | -
MAR09618 | 1-methylnicotinamide [cytosol] ⇌ 1-methylnicotinamide [extracellular] | several | - | SLC22A2 or SLC22A1 | -
MAR07680 | cys-gly [extracellular] + 2 H+ [extracellular] → cys-gly [cytosol] + 2 H+ [cytosol] | several | - | SLC15A1 or SLC15A2 | -
MAR07690 | PNP [cytosol] ⇌ PNP [extracellular] | several | - | - | -
MAR07691 | ATP [cytosol] + cAMP [cytosol] + H2O [cytosol] → ADP [cytosol] + cAMP [extracellular] + H+ [cytosol] + Pi [cytosol] | several | - | ABCC5 or ABCC11 or ABCC4 | -
MAR07692 | ATP [cytosol] + cGMP [cytosol] + H2O [cytosol] → ADP [cytosol] + cGMP [extracellular] + H+ [cytosol] + Pi [cytosol] | several | - | ABCC5 or ABCC11 or ABCC4 | -
MAR07735 | heme [cytosol] ⇌ heme [extracellular] | several | - | SLC46A1 | 17129779
MAR07774 | NAD+ [cytosol] → NAD+ [extracellular] | several | - | - | -
MAR07781 | ADP [cytosol] → ADP [extracellular] | several | - | - | -
MAR07787 | CTP [cytosol] → CTP [extracellular] | several | - | - | -
MAR07798 | CO [cytosol] ⇌ CO [extracellular] | several | - | - | -
MAR07896 | ethanolamine [cytosol] ⇌ ethanolamine [extracellular] | several | - | - | -
MAR07898 | ITP [cytosol] ⇌ ITP [extracellular] | several | - | - | -
MAR07900 | dITP [cytosol] ⇌ dITP [extracellular] | several | - | - | -
MAR07901 | hemoglobin [cytosol] ⇌ hemoglobin [extracellular] | several | - | - | 12883891, 12856180, 11023036, 1554704, 18021224, 4553030, 793184, 8725559, 8781017, 12739169
MAR07904 | Na+ [extracellular] + selenate [extracellular] → Na+ [cytosol] + selenate [cytosol] | several | - | SLC13A1 | -
MAR07905 | ADP-ribose [cytosol] ⇌ ADP-ribose [extracellular] | several | - | CD38 | -
MAR07906 | dihydroneopterin [cytosol] ⇌ dihydroneopterin [extracellular] | several | - | - | -
MAR07961 | 6beta-hydroxytestosterone [cytosol] ⇌ 6beta-hydroxytestosterone [extracellular] | several | - | - | -
MAR07964 | ATP [cytosol] + estrone-glucuronide [cytosol] + H2O [cytosol] → ADP [cytosol] + estrone-glucuronide [extracellular] + H+ [cytosol] + Pi [cytosol] | several | - | ABCC3 | -
MAR07967 | androsterone-glucuronide [cytosol] + ATP [cytosol] + H2O [cytosol] → ADP [cytosol] + androsterone-glucuronide [extracellular] + H+ [cytosol] + Pi [cytosol] | several | - | ABCC1 | -
MAR07975 | 5alpha-dihydrotestosterone-sulfate [cytosol] ⇌ 5alpha-dihydrotestosterone-sulfate [extracellular] | several | - | - | -
MAR07979 | testosterone sulfate [cytosol] ⇌ testosterone sulfate [extracellular] | several | - | - | -
MAR07982 | ATP [cytosol] + etiocholan-3alpha-ol-17-one 3-glucuronide [cytosol] + H2O [cytosol] → ADP [cytosol] + etiocholan-3alpha-ol-17-one 3-glucuronide [extracellular] + H+ [cytosol] + Pi [cytosol] | several | - | ABCC1 | -
MAR07986 | 16-glucuronide-estriol [cytosol] + ATP [cytosol] + H2O [cytosol] → 16-glucuronide-estriol [extracellular] + ADP [cytosol] + H+ [cytosol] + Pi [cytosol] | several | - | ABCC1 | -
MAR07990 | 5alpha-dihydrotestosterone-glucuronide [cytosol] + ATP [cytosol] + H2O [cytosol] → 5alpha-dihydrotestosterone-glucuronide [extracellular] + ADP [cytosol] + H+ [cytosol] + Pi [cytosol] | several | - | ABCC1 | -
MAR07994 | vitamin D2 [cytosol] ⇌ vitamin D2 [extracellular] | several | - | - | -
MAR07997 | 25-hydroxyvitamin D2 [cytosol] ⇌ 25-hydroxyvitamin D2 [extracellular] | several | - | - | -
MAR08010 | calcidiol [cytosol] ⇌ calcidiol [extracellular] | several | - | - | -
MAR08023 | [protein]-L-lysine [cytosol] ⇌ [protein]-L-lysine [extracellular] | several | - | - | -
Peptide (Lysine) Nuclear Transport via Diffusion | [protein]-L-lysine [extracellular] ⇌ [protein]-L-lysine [nucleus] | several | 3.1.4.17 | - | -
MAR08024 | [protein]-L-lysine [cytosol] ⇌ [protein]-L-lysine [nucleus] | several | - | - | -
MAR08031 | debrisoquin [cytosol] ⇌ debrisoquin [extracellular] | several | - | SLC22A2 | -
MAR08033 | 4-hydroxy-debrisoquine [cytosol] ⇌ 4-hydroxy-debrisoquine [extracellular] | several | - | - | -
MAR08035 | 4-nitrocatechol [cytosol] ⇌ 4-nitrocatechol [extracellular] | several | - | - | -
MAR08039 | coumarin [cytosol] ⇌ coumarin [extracellular] | several | - | - | -
MAR08041 | umbelliferone [cytosol] ⇌ umbelliferone [extracellular] | several | - | - | -
MAR08042 | antipyrine [cytosol] ⇌ antipyrine [extracellular] | several | - | - | -
MAR08044 | edaravone [cytosol] ⇌ edaravone [extracellular] | several | - | - | -
MAR08045 | omeprazole [cytosol] ⇌ omeprazole [extracellular] | several | - | - | -
MAR08047 | 5-hydroxy-omeprazole [cytosol] ⇌ 5-hydroxy-omeprazole [extracellular] | several | - | - | -
MAR08048 | paclitaxel [cytosol] ⇌ paclitaxel [extracellular] | several | - | - | -
MAR08050 | 6-hydroxypaclitaxel [cytosol] ⇌ 6-hydroxypaclitaxel [extracellular] | several | - | - | -
MAR08051 | tolbutamide [cytosol] ⇌ tolbutamide [extracellular] | several | - | - | -
MAR08053 | 4-hydroxy-tolbutamide [cytosol] ⇌ 4-hydroxy-tolbutamide [extracellular] | several | - | - | -
MAR08054 | nifedipine [cytosol] ⇌ nifedipine [extracellular] | several | - | - | -
MAR08056 | hydroxy-nifedipine [cytosol] ⇌ hydroxy-nifedipine [extracellular] | several | - | - | -
MAR08057 | ebastine [cytosol] ⇌ ebastine [extracellular] | several | - | - | -
MAR08061 | hydroxylated-ebastine [cytosol] ⇌ hydroxylated-ebastine [extracellular] | several | - | - | -
MAR08073 | deoxyribose [cytosol] ⇌ deoxyribose [extracellular] | several | - | - | -
MAR08079 | 2-methylcitrate [cytosol] ⇌ 2-methylcitrate [extracellular] | several | - | - | -
MAR08080 | 3,4-dihydroxyphenylethyleneglycol [cytosol] ⇌ 3,4-dihydroxyphenylethyleneglycol [extracellular] | several | - | - | -
MAR08095 | norepinephrine sulfate [cytosol] → norepinephrine sulfate [extracellular] | several | - | - | -
MAR08101 | 4-nitrophenyl-sulfate [cytosol] ⇌ 4-nitrophenyl-sulfate [extracellular] | several | - | - | -
MAR08103 | 4-pyridoxate [cytosol] + ATP [cytosol] + H2O [cytosol] → 4-pyridoxate [extracellular] + ADP [cytosol] + H+ [cytosol] + Pi [cytosol] | several | - | - | -
MAR08104 | 5-alpha-dihydrotestosterone [cytosol] ⇌ 5-alpha-dihydrotestosterone [extracellular] | several | - | - | -
MAR08154 | gal-glcnac-gal-globoside [cytosol] ⇌ gal-glcnac-gal-globoside [extracellular] | several | - | - | -
MAR08158 | sialyl(1,3)-sialyl(2,6)-galactosylgloboside [cytosol] ⇌ sialyl(1,3)-sialyl(2,6)-galactosylgloboside [extracellular] | several | - | - | -
MAR08161 | sialyl(2,3)-sialyl(2,6)-galactosylgloboside [cytosol] ⇌ sialyl(2,3)-sialyl(2,6)-galactosylgloboside [extracellular] | several | - | - | -
MAR08164 | disialylgalactosylgloboside [cytosol] ⇌ disialylgalactosylgloboside [extracellular] | several | - | - | -
MAR08214 | digalactosylceramidesulfate [cytosol] ⇌ digalactosylceramidesulfate [extracellular] | several | - | - | -
MAR08223 | fucosyl-galactosylgloboside [cytosol] ⇌ fucosyl-galactosylgloboside [extracellular] | several | - | - | -
MAR08225 | acetyl-CoA [cytosol] ⇌ acetyl-CoA [Golgi apparatus] | several | - | SLC33A1 | -
MAR08229 | 9-O-acetylated-GD3 [cytosol] ⇌ 9-O-acetylated-GD3 [extracellular] | several | - | - | -
MAR08231 | 9-O-acetylated-GT3 [cytosol] ⇌ 9-O-acetylated-GT3 [extracellular] | several | - | - | -
MAR08240 | sphinganine-1-phosphate [cytosol] ⇌ sphinganine-1-phosphate [extracellular] | several | - | - | -
MAR08247 | sphingosylphosphorylcholine [cytosol] ⇌ sphingosylphosphorylcholine [extracellular] | several | - | - | -
MAR08253 | galgalgalthcrm heparan sulfate [cytosol] ⇌ galgalgalthcrm heparan sulfate [extracellular] | several | - | - | -
MAR08266 | fucacgalfucgalacglcgalgluside heparan sulfate [cytosol] ⇌ fucacgalfucgalacglcgalgluside heparan sulfate [extracellular] | several | - | - | -
MAR08270 | fucgalfucgalacglcgalgluside heparan sulfate [cytosol] ⇌ fucgalfucgalacglcgalgluside heparan sulfate [extracellular] | several | - | - | -
MAR08273 | glycolipid [cytosol] ⇌ glycolipid [extracellular] | several | - | - | -
MAR08283 | galfuc12gal14acglcgalgluside heparan sulfate [cytosol] ⇌ galfuc12gal14acglcgalgluside heparan sulfate [extracellular] | several | - | - | -
MAR08290 | type III A glycolipid [cytosol] ⇌ type III A glycolipid [extracellular] | several | - | - | -
MAR08297 | type IIIAb [cytosol] ⇌ type IIIAb [extracellular] | several | - | - | -
MAR08300 | galfucgalacglcgal14acglcgalgluside heparan sulfate [cytosol] ⇌ galfucgalacglcgal14acglcgalgluside heparan sulfate [extracellular] | several | - | - | -
MAR08304 | galgalfucfucgalacglcgalacglcgal14acglcgalgluside heparan sulfate [cytosol] ⇌ galgalfucfucgalacglcgalacglcgal14acglcgalgluside heparan sulfate [extracellular] | several | - | - | -
MAR08311 | fucfucfucgalacglc13galacglcgal14acglcgalgluside heparan sulfate [cytosol] ⇌ fucfucfucgalacglc13galacglcgal14acglcgalgluside heparan sulfate [extracellular] | several | - | - | -
MAR08313 | fucfuc132galacglcgal14acglcgalgluside heparan sulfate [cytosol] ⇌ fucfuc132galacglcgal14acglcgalgluside heparan sulfate [extracellular] | several | - | - | -
MAR08315 | fucfucfucgalacglcgal14acglcgalgluside heparan sulfate [cytosol] ⇌ fucfucfucgalacglcgal14acglcgalgluside heparan sulfate [extracellular] | several | - | - | -
MAR08321 | IV3Neu5Ac,III4Fuc-Lc4Cer [cytosol] ⇌ IV3Neu5Ac,III4Fuc-Lc4Cer [extracellular] | several | - | - | -
MAR08324 | lacto-N-fucopentaosyl-III-ceramide [cytosol] ⇌ lacto-N-fucopentaosyl-III-ceramide [extracellular] | several | - | - | -
MAR08329 | 3,8-LD1 [cytosol] ⇌ 3,8-LD1 [extracellular] | several | - | - | -
MAR08336 | III3Fuc-nLc6Cer [cytosol] ⇌ III3Fuc-nLc6Cer [extracellular] | several | - | - | -
MAR08339 | VI3NeuAc-nLc6Cer [cytosol] ⇌ VI3NeuAc-nLc6Cer [extracellular] | several | - | - | -
MAR08340 | L-arabinose [cytosol] ⇌ L-arabinose [extracellular] | several | - | - | -
MAR08343 | L-arabitol [cytosol] → L-arabitol [extracellular] | several | - | - | -
MAR08374 | chitin-component [cytosol] ⇌ chitin-component [extracellular] | several | - | - | -
MAR08408 | H2O2 [cytosol] ⇌ H2O2 [extracellular] | several | - | - | -
MAR08420 | 2,6-dimethylheptanoyl-carnitine [cytosol] ⇌ 2,6-dimethylheptanoyl-carnitine [extracellular] | several | - | - | -
MAR08520 | 1-alkyl-2-lysoglycerol-3-phosphocholine [cytosol] ⇌ 1-alkyl-2-lysoglycerol-3-phosphocholine [extracellular] | several | - | - | -
MAR08536 | tyramine-O-sulfate [cytosol] → tyramine-O-sulfate [extracellular] | several | - | - | -
MAR08567 | maltodecaose [cytosol] ⇌ maltodecaose [extracellular] | several | - | - | -
MAR08586 | maltose [cytosol] ⇌ maltose [extracellular] | several | - | SLC2A3 | -
MAR08593 | androsterone [cytosol] ⇌ androsterone [extracellular] | several | - | - | -
MAR08595 | limonene [cytosol] ⇌ limonene [extracellular] | several | - | - | -
MAR08597 | (-)-trans-carveol [cytosol] ⇌ (-)-trans-carveol [extracellular] | several | - | - | -
MAR08599 | perillyl alcohol [cytosol] ⇌ perillyl alcohol [extracellular] | several | - | - | -
MAR08600 | (+)-alpha-pinene [cytosol] ⇌ (+)-alpha-pinene [extracellular] | several | - | - | -
MAR08602 | alpha-pinene-oxide [cytosol] ⇌ alpha-pinene-oxide [extracellular] | several | - | - | -
MAR08612 | aquacob(III)alamin [extracellular] → aquacob(III)alamin [cytosol] | several | - | - | -
MAR08636 | cytosine [cytosol] ⇌ cytosine [extracellular] | several | - | SLC29A2 | -
MAR08678 | cortisol [cytosol] ⇌ cortisol [extracellular] | several | - | - | -
MAR08679 | corticosterone [cytosol] ⇌ corticosterone [extracellular] | several | - | - | -
MAR08686 | 3-mercaptolactate-cysteine-disulfide [cytosol] → 3-mercaptolactate-cysteine-disulfide [extracellular] | several | - | - | -
MAR08696 | beta-carotene [cytosol] ⇌ beta-carotene [extracellular] | several | - | - | -
MAR08723 | dopamine-3-O-sulfate [cytosol] → dopamine-3-O-sulfate [extracellular] | several | - | - | -
MAR08732 | 3 Na+ [extracellular] + selenate [extracellular] → 3 Na+ [cytosol] + selenate [cytosol] | several | - | SLC13A1 | -
MAR08760 | D-tagatose [extracellular] → D-tagatose [cytosol] | several | - | - | -
MAR08797 | phenylacetylglutamine [cytosol] ⇌ phenylacetylglutamine [extracellular] | several | - | - | -
MAR08846 | dehydroascorbic acid [cytosol] ⇌ dehydroascorbic acid [extracellular] | several | - | SLC2A3 or SLC2A1 or SLC2A4 | -
MAR08849 | 3,5,3-triiodothyronine-4-sulfate [cytosol] → 3,5,3-triiodothyronine-4-sulfate [extracellular] | several | - | - | -
MAR08850 | ATP [cytosol] + H2O [cytosol] + testosterone glucuronide [cytosol] → ADP [cytosol] + H+ [cytosol] + Pi [cytosol] + testosterone glucuronide [extracellular] | several | - | ABCC1 | -
MAR08852 | testosterone [cytosol] ⇌ testosterone [extracellular] | several | - | - | -
MAR08853 | 3 Na+ [extracellular] + thiosulfate [extracellular] → 3 Na+ [cytosol] + thiosulfate [cytosol] | several | - | SLC13A1 | -
MAR08854 | thromboxane A2 [cytosol] ⇌ thromboxane A2 [extracellular] | several | - | - | -
MAR08863 | 12-hydroxydodecanoic acid [cytosol] ⇌ 12-hydroxydodecanoic acid [extracellular] | several | - | - | -
MAR08864 | 14-hydroxytetradecanoic acid [cytosol] ⇌ 14-hydroxytetradecanoic acid [extracellular] | several | - | - | -
MAR08865 | 16-hydroxyhexadecanoic acid [cytosol] ⇌ 16-hydroxyhexadecanoic acid [extracellular] | several | - | - | -
MAR08866 | 19-hydroxytestosterone [cytosol] ⇌ 19-hydroxytestosterone [extracellular] | several | - | - | -
MAR08869 | aflatoxin B1-exo-8,9-epoxide [cytosol] ⇌ aflatoxin B1-exo-8,9-epoxide [extracellular] | several | - | - | -
MAR08870 | estradiol-17beta [cytosol] ⇌ estradiol-17beta [extracellular] | several | - | - | -
MAR08873 | IV3NeuAc,III3Fuc-nLc4Cer [cytosol] ⇌ IV3NeuAc,III3Fuc-nLc4Cer [extracellular] | several | - | - | -
MAR08878 | globoside [cytosol] ⇌ globoside [extracellular] | several | - | - | -
MAR08881 | GD1beta [cytosol] ⇌ GD1beta [extracellular] | several | - | - | -
MAR08883 | GD1c [cytosol] ⇌ GD1c [extracellular] | several | - | - | -
MAR08889 | betaine [extracellular] + 2 Na+ [extracellular] → betaine [cytosol] + 2 Na+ [cytosol] | several | - | SLC6A12 | -
MAR08892 | ATP [cytosol] + H2O [cytosol] + K+ [extracellular] → ADP [cytosol] + H+ [cytosol] + K+ [cytosol] + Pi [cytosol] | several | 3.6.3.10 | (ATP4A and ATP4B) or (ATP12A and ATP4B) | -
MAR08893 | glycerate [cytosol] → glycerate [extracellular] | several | - | - | -
MAR08896 | GP1calpha [cytosol] ⇌ GP1calpha [extracellular] | several | - | - | -
MAR08898 | GP1c [cytosol] ⇌ GP1c [extracellular] | several | - | - | -
MAR08899 | GQ1balpha [cytosol] ⇌ GQ1balpha [extracellular] | several | - | - | -
MAR08901 | GQ1b [cytosol] ⇌ GQ1b [extracellular] | several | - | - | -
MAR08903 | GT1a [cytosol] ⇌ GT1a [extracellular] | several | - | - | -
MAR08905 | 4-hydroxy-17beta-estradiol [cytosol] ⇌ 4-hydroxy-17beta-estradiol [extracellular] | several | - | - | -
MAR08907 | 4-hydroxyphenylacetate [cytosol] ⇌ 4-hydroxyphenylacetate [extracellular] | several | - | - | -
MAR08913 | lactose [Golgi apparatus] → lactose [cytosol] | several | - | - | -
MAR08763 | lactose [cytosol] ⇌ lactose [lysosome] | several | - | - | -
MAR08925 | Na+ [extracellular] + NH3 [cytosol] → Na+ [cytosol] + NH3 [extracellular] | several | - | SLC9A3 or SLC9A1 or SLC9A2 | -
MAR08927 | (1R,2S)-naphthalene 1,2-oxide [cytosol] ⇌ (1R,2S)-naphthalene 1,2-oxide [extracellular] | several | - | - | -
MAR08931 | progesterone [cytosol] ⇌ progesterone [extracellular] | several | - | - | -
MAR09173 | XTP [cytosol] ⇌ XTP [extracellular] | several | - | - | -
MAR09175 | itaconate [cytosol] ⇌ itaconate [extracellular] | several | - | - | -
MAR09176 | estriol [cytosol] ⇌ estriol [extracellular] | several | - | - | -
MAR09182 | D-arginine [cytosol] ⇌ D-arginine [extracellular] | several | - | - | -
MAR09183 | ADP-glucose [cytosol] ⇌ ADP-glucose [extracellular] | several | - | - | -
MAR09184 | ADP-mannose [cytosol] ⇌ ADP-mannose [extracellular] | several | - | - | -
MAR09185 | D-ribulose [cytosol] ⇌ D-ribulose [extracellular] | several | - | - | -
MAR09187 | glucose-1,6-bisphosphate [cytosol] ⇌ glucose-1,6-bisphosphate [extracellular] | several | - | - | -
MAR09188 | hyodeoxycholate [cytosol] ⇌ hyodeoxycholate [extracellular] | several | - | - | -
MAR09189 | glycodeoxycholate [cytosol] ⇌ glycodeoxycholate [extracellular] | several | - | - | -
MAR09193 | agmatine [cytosol] ⇌ agmatine [extracellular] | several | - | SLC22A2 | -
MAR09196 | Fe3+ [extracellular] → Fe3+ [cytosol] | several | - | HEPH or SLC40A1 | -
MAR09608 | lipoic acid [extracellular] + 2 Na+ [extracellular] → lipoic acid [cytosol] + 2 Na+ [cytosol] | several | - | SLC5A6 | -
MAR09610 | Na+ [extracellular] + succinate [extracellular] → Na+ [cytosol] + succinate [cytosol] | several | - | SLC13A2 | -
MAR09636 | L-iduronic acid [cytosol] → L-iduronic acid [extracellular] | several | - | - | -
MAR09637 | 5-deoxyadenosine [cytosol] ⇌ 5-deoxyadenosine [extracellular] | several | - | - | -
MAR09638 | 4-aminobutanal [cytosol] ⇌ 4-aminobutanal [extracellular] | several | - | - | -
MAR09639 | alloxan [cytosol] ⇌ alloxan [extracellular] | several | - | - | -
MAR09641 | sphingosine [cytosol] ⇌ sphingosine [extracellular] | several | - | - | -
MAR09642 | ADP-ribose-2-phosphate [cytosol] ⇌ ADP-ribose-2-phosphate [extracellular] | several | - | - | -
MAR09643 | G00040 [cytosol] ⇌ G00040 [extracellular] | several | - | - | -
MAR09644 | G00079 [cytosol] ⇌ G00079 [extracellular] | several | - | - | -
MAR09645 | G00082 [cytosol] ⇌ G00082 [extracellular] | several | - | - | -
MAR09647 | V3(NeuAc)2-Gb5Cer [cytosol] ⇌ V3(NeuAc)2-Gb5Cer [extracellular] | several | - | - | -
MAR09651 | G00086 [cytosol] ⇌ G00086 [extracellular] | several | - | - | -
MAR09652 | homovanillate [cytosol] → homovanillate [extracellular] | several | - | - | -
MAR09656 | 4-hydroxyretinoic acid [cytosol] ⇌ 4-hydroxyretinoic acid [extracellular] | several | - | - | -
MAR09657 | 3-deoxy-D-glycero-D-galacto-2-nonulosonic acid [cytosol] ⇌ 3-deoxy-D-glycero-D-galacto-2-nonulosonic acid [extracellular] | several | - | - | -
MAR09659 | eumelanin [cytosol] ⇌ eumelanin [extracellular] | several | - | - | -
MAR09720 | dolichol [cytosol] → dolichol [extracellular] | several | - | - | -
MAR09728 | glycogen [cytosol] ⇌ glycogen [extracellular] | several | - | - | -
MAR04312 | D-glucitol [cytosol] ⇌ D-glucitol [extracellular] | several | - | ARCN1 or COPE or COPB1 or COPG2 or COPG1 or COPB2 | -
MAR08430 | creatine-phosphate [mitochondria] → creatine-phosphate [cytosol] | several | - | - | -
Transport of Creatine Phosphate, Extracellular (Assumed Diffusion) | creatine-phosphate [cytosol] ⇌ creatine-phosphate [extracellular] | several | - | - | -
MAR08070 | (S)-3-sulfolactate [mitochondria] → (S)-3-sulfolactate [cytosol] | several | - | - | -
MAR08071 | (S)-3-sulfolactate [cytosol] → (S)-3-sulfolactate [extracellular] | several | - | - | -
MAR09015 | SAM [cytosol] → SAM [mitochondria] | several | - | SLC25A26 | 14674884
MAR09019 | CDP [cytosol] → CDP [mitochondria] | several | - | - | -
MAR09020 | FAD [cytosol] → FAD [mitochondria] | several | - | SLC25A32 | 32166001
MAR00166 | pentanoyl-CoA [cytosol] ⇌ pentanoyl-CoA [mitochondria] | several | - | - | -
MAR00172 | heptanoyl-CoA [cytosol] ⇌ heptanoyl-CoA [mitochondria] | several | - | - | -
MAR00175 | octanoyl-CoA [cytosol] ⇌ octanoyl-CoA [mitochondria] | several | - | - | -
MAR00178 | nonanoyl-CoA [cytosol] ⇌ nonanoyl-CoA [mitochondria] | several | - | - | -
MAR00182 | decanoyl-CoA [cytosol] ⇌ decanoyl-CoA [mitochondria] | several | - | - | -
MAR00185 | undecanoyl-CoA [cytosol] ⇌ undecanoyl-CoA [mitochondria] | several | - | - | -
MAR00578 | acyl-CoA pool [cytosol] → acyl-CoA pool [mitochondria] | several | - | - | 1550861
MAR00587 | CL pool [cytosol] ⇌ CL pool [mitochondria] | several | - | - | -
MAR00962 | 5(S)-HPETE [cytosol] ⇌ 5(S)-HPETE [mitochondria] | several | - | - | -
MAR01145 | 5-oxo-6-trans-LTB4 [cytosol] ⇌ 5-oxo-6-trans-LTB4 [mitochondria] | several | - | - | -
MAR01173 | 3-oxo-10(R)-hydroxy-octadeca-(6E,8E,12Z)-trienoate [cytosol] ⇌ 3-oxo-10(R)-hydroxy-octadeca-(6E,8E,12Z)-trienoate [mitochondria] | several | - | - | -
MAR01187 | 5-oxo-(6E)-12-epi-LTB4 [cytosol] ⇌ 5-oxo-(6E)-12-epi-LTB4 [mitochondria] | several | - | - | -
MAR01215 | 3-oxo-10(S)-hydroxy-octadeca-(6E,8E,12Z)-trienoate [cytosol] ⇌ 3-oxo-10(S)-hydroxy-octadeca-(6E,8E,12Z)-trienoate [mitochondria] | several | - | - | -
MAR01243 | 20-COOH-10,11-dihydro-LTB4 [cytosol] ⇌ 20-COOH-10,11-dihydro-LTB4 [mitochondria] | several | - | - | -
MAR01267 | 10,11-dihydro-LTB4-CoA [cytosol] → 10,11-dihydro-LTB4-CoA [mitochondria] | several | - | - | -
MAR01284 | 10,11-dihydro-12-epi-LTB4 [cytosol] ⇌ 10,11-dihydro-12-epi-LTB4 [mitochondria] | several | - | - | -
MAR01572 | HMG-CoA [cytosol] ⇌ HMG-CoA [mitochondria] | several | - | - | -
MAR01602 | 5beta-cholestan-3alpha,7alpha,12alpha-triol [cytosol] ⇌ 5beta-cholestan-3alpha,7alpha,12alpha-triol [mitochondria] | several | - | - | 12543708
MAR01925 | cholesterol-STAR [cytosol] ⇌ cholesterol-STAR [mitochondria] | several | - | - | -
MAR01930 | isocaproic-aldehyde [mitochondria] → isocaproic-aldehyde [cytosol] | several | - | - | -
MAR08100 | isocaproic-aldehyde [cytosol] ⇌ isocaproic-aldehyde [extracellular] | several | - | - | -
4-Methylpentanal Transport, Endoplasmatic Reticulum | isocaproic-aldehyde [cytosol] ⇌ isocaproic-aldehyde [endoplasmic reticulum] | several | - | - | 8428987
MAR01936 | pregnenolone [cytosol] ⇌ pregnenolone [mitochondria] | several | - | - | -
MAR01994 | 11-deoxycortisol [cytosol] → 11-deoxycortisol [mitochondria] | several | - | - | 15583024
MAR01997 | cortisol [cytosol] ⇌ cortisol [mitochondria] | several | - | - | -
MAR02008 | 11-deoxycorticosterone [cytosol] → 11-deoxycorticosterone [mitochondria] | several | - | - | 15583024
MAR02012 | aldosterone [mitochondria] → aldosterone [cytosol] | several | - | - | -
MAR02013 | aldosterone [cytosol] ⇌ aldosterone [extracellular] | several | - | - | -
MAR02065 | estrone-2,3-quinone [cytosol] ⇌ estrone-2,3-quinone [mitochondria] | several | - | - | -
MAR02080 | estrone-3,4-quinone [cytosol] ⇌ estrone-3,4-quinone [mitochondria] | several | - | - | -
MAR02094 | 17beta-estradiol-3,4-quinone [cytosol] + H+ [inner mitochondria] → 17beta-estradiol-3,4-quinone [mitochondria] + H+ [mitochondria] | several | - | - | -
MAR02105 | 17beta-estradiol-2,3-quinone [cytosol] ⇌ 17beta-estradiol-2,3-quinone [mitochondria] | several | - | - | -
MAR03762 | 2-methyl-3-oxopropanoate [cytosol] ⇌ 2-methyl-3-oxopropanoate [mitochondria] | several | - | - | -
MAR03789 | methylmalonate [cytosol] ⇌ methylmalonate [mitochondria] | several | - | - | -
MAR03818 | L-glutamate 5-semialdehyde [cytosol] ⇌ L-glutamate 5-semialdehyde [mitochondria] | several | - | - | -
MAR03946 | H2O2 [cytosol] ⇌ H2O2 [mitochondria] | several | - | - | -
MAR03954 | aminoacetone [mitochondria] → aminoacetone [cytosol] | several | - | - | -
Assumed Passive Diffusion into Extracellular Space | aminoacetone [extracellular] ⇌ aminoacetone [cytosol] | several | - | - | -
MAR04205 | thiamin-PP [cytosol] + H+ [inner mitochondria] → H+ [mitochondria] + thiamin-PP [mitochondria] | several | - | - | -
MAR04266 | nicotinamide D-ribonucleotide [cytosol] ⇌ nicotinamide D-ribonucleotide [mitochondria] | several | - | - | -
MAR04684 | phenylacetaldehyde [cytosol] + H+ [inner mitochondria] → H+ [mitochondria] + phenylacetaldehyde [mitochondria] | several | - | - | -
Intracellular Transport of Pacald | phenylacetaldehyde [cytosol] ⇌ phenylacetaldehyde [mitochondria] | several | - | - | -
MAR04720 | pantetheine [cytosol] ⇌ pantetheine [mitochondria] | several | - | - | -
MAR04729 | N-pantothenoylcysteine [cytosol] ⇌ N-pantothenoylcysteine [mitochondria] | several | - | - | -
MAR04754 | protoporphyrinogen IX [cytosol] → protoporphyrinogen IX [mitochondria] | several | - | ABCB6 | -
MAR04756 | protoporphyrin [cytosol] ⇌ protoporphyrin [mitochondria] | several | - | ABCB6 | -
MAR04760 | heme [cytosol] ⇌ heme [mitochondria] | several | - | ABCB6 | 17785948
MAR04843 | GDP [cytosol] + GTP [mitochondria] ⇌ GDP [mitochondria] + GTP [cytosol] | several | - | ALDH3A1 or ALDH3B2 or ALDH1A3 | 11078702
MAR04850 | dUMP [mitochondria] → dUMP [cytosol] | several | - | - | 12657464, 14519855, 16194150
MAR07859 | dUMP [cytosol] ⇌ dUMP [nucleus] | several | - | - | -
MAR04870 | malonate [cytosol] + Pi [mitochondria] → malonate [mitochondria] + Pi [cytosol] | several | - | SLC25A10 | 14598172, 10585886, 4424886, 4441366, 5099217, 8329439
MAR04874 | NH3 [cytosol] ⇌ NH3 [mitochondria] | several | - | - | 3888072
MAR04888 | H2O [cytosol] ⇌ H2O [mitochondria] | several | - | AQP8 | 3888072, 4684694
MAR04898 | O2 [cytosol] ⇌ O2 [mitochondria] | several | - | - | -
MAR04905 | ATP [cytosol] + Pi [mitochondria] → ATP [mitochondria] + Pi [cytosol] | several | - | - | 8132483
MAR04914 | CoA [cytosol] ⇌ CoA [mitochondria] | several | - | SLC25A16 or SLC25A42 | 14598172, 19429682
MAR04922 | CO2 [cytosol] ⇌ CO2 [mitochondria] | several | - | - | 3888072, 911815
MAR04951 | urea [cytosol] ⇌ urea [mitochondria] | several | - | AQP9 | 10505683, 10747366, 11546670, 12571750, 12856182, 8514890, 9124577
MAR04979 | thymine [cytosol] → thymine [mitochondria] | several | - | - | 12838422, 168203, 3728675, 8438778, 12006583, 14747464, 16595656, 17187757, 17279066, 6778226, 7479738, 7419607, 1260500
MAR04998 | dGMP [mitochondria] → dGMP [cytosol] | several | - | - | -
MAR08492 | dGMP [cytosol] ⇌ dGMP [lysosome] | several | - | - | -
MAR13085 | dGMP [cytosol] ⇌ dGMP [nucleus] | several | - | - | -
MAR05014 | dihydrothymine [mitochondria] → dihydrothymine [cytosol] | several | - | - | 1260500
Transport of 5, 6-Dihydrothymine, Sodium Symport | dihydrothymine [cytosol] + Na+ [cytosol] ⇌ Na+ [extracellular] + dihydrothymine [extracellular] | several | 3.1.1.4 | - | -
Transport of 5, 6-Dihydrothymine, Diffusion | dihydrothymine [cytosol] ⇌ dihydrothymine [extracellular] | several | 3.1.1.4 | - | -
MAR05022 | NH4+ [cytosol] ⇌ NH4+ [mitochondria] | several | - | RHAG or RHBG or RHCG | -
MAR05036 | guanosine [mitochondria] → guanosine [cytosol] | several | - | SLC29A1 | 12838422, 12006583, 14747464, 16595656, 17187757, 17279066, 7479738
MAR05037 | guanosine [cytosol] ⇌ guanosine [extracellular] | several | - | SLC29A1 or SLC29A2 | 12838422, 12006583, 14747464, 16595656, 17187757, 17279066, 7479738
MAR05129 | guanosine [extracellular] + Na+ [extracellular] → guanosine [cytosol] + Na+ [cytosol] | several | - | SLC28A2 or SLC28A3 | 12856181, 10772724
MAR07729 | guanosine [cytosol] ⇌ guanosine [lysosome] | several | - | SLC29A3 | -
Guanosine Transport in via Proton Symport Reversible | guanosine [extracellular] + H+ [extracellular] ⇌ guanosine [cytosol] + H+ [cytosol] | several | - | SLC28A3 | -
MAR06360 | guanosine [extracellular] + 2 Na+ [extracellular] → guanosine [cytosol] + 2 Na+ [cytosol] | several | - | SLC28A3 | 12856181
MAR05043 | Pi [cytosol] + H+ [inner mitochondria] → H+ [mitochondria] + Pi [mitochondria] | several | - | SLC25A3 | 14598172, 18406340, 2670944, 8132483
MAR05222 | mitoApo-[ACP] [cytosol] → mitoApo-[ACP] [mitochondria] | several | - | - | -
MAR05223 | mitothioredoxin [cytosol] → mitothioredoxin [mitochondria] | several | - | - | -
MAR05225 | STAR [mitochondria] → STAR [cytosol] | several | - | - | -
MAR05224 | STAR [cytosol] → STAR [lysosome] | several | - | - | -
MAR05227 | apocytochrome-C [cytosol] ⇌ apocytochrome-C [mitochondria] | several | - | - | -
MAR05304 | dTMP [cytosol] ⇌ dTMP [mitochondria] | several | - | - | 17124168
MAR05361 | propanoyl-CoA [cytosol] ⇌ propanoyl-CoA [mitochondria] | several | - | - | -
ATP:ADP phosphatransferase | ADP [cytosol] + ATP [mitochondria] ⇌ ADP [mitochondria] + ATP [cytosol] | several | - | SLC25A5 or SLC25A4 or SLC25A6 | 1459, 18406340, 8132483, 14598172
MAR06338 | ATP [mitochondria] + dATP [cytosol] → ATP [cytosol] + dATP [mitochondria] | several | - | SLC25A19 | 14598172
MAR06339 | ATP [mitochondria] + dGTP [cytosol] → ATP [cytosol] + dGTP [mitochondria] | several | - | SLC25A19 | 14598172
MAR06340 | ATP [mitochondria] + dUTP [cytosol] → ATP [cytosol] + dUTP [mitochondria] | several | - | SLC25A19 | 14598172
MAR06341 | ADP [mitochondria] + dATP [cytosol] → ADP [cytosol] + dATP [mitochondria] | several | - | SLC25A19 | 14598172

Subsystem: Transport reactions